One carbon pool by folate in Pseudomonas putida KT2440
Subsystem of RA2 (SystemsBioinformatics/pub-data), a genome-scale metabolic model of Pseudomonas putida KT2440. It holds 13 reactions and 10 genes.

reaction | equation | compartment | EC | gene rule | PMID
5-methyltetrahydrofolate:NADP+ oxidoreductase | NADP+ + 5-Methyltetrahydrofolate ⇌ NADPH + H+ + 5,10-Methylenetetrahydrofolate | system | 1.5.1.20 | PP_4977 | -
5,10-methylenetetrahydrofolate:NADP+ oxidoreductase | NADP+ + 5,10-Methylenetetrahydrofolate ⇌ NADPH + 5,10-Methenyltetrahydrofolate | system | 1.5.1.5 | PP_2265 or PP_1945 | -
5,10-Methenyltetrahydrofolate 5-hydrolase (decyclizing) | H2O + 5,10-Methenyltetrahydrofolate ⇌ H+ + 10-Formyltetrahydrofolate | system | 3.5.4.9 | PP_2265 or PP_1945 | -
10-Formyltetrahydrofolate:L-methionyl-tRNA N-formyltransferase | 10-Formyltetrahydrofolate + L-Methionyl-tRNA ⇌ Tetrahydrofolate + N-Formylmethionyl-tRNA | system | 2.1.2.9 | PP_0067 | -
5,6,7,8-tetrahydrofolate:NAD+ oxidoreductase | NAD+ + Tetrahydrofolate ⇌ NADH + H+ + Dihydrofolate | system | 1.5.1.3 | PP_5132 or PP_4632 | -
5,6,7,8-tetrahydrofolate:NADP+ oxidoreductase | NADP+ + Tetrahydrofolate ⇌ NADPH + H+ + Dihydrofolate | system | 1.5.1.3 | PP_5132 or PP_4632 | -
dihydrofolate:NAD+ oxidoreductase | NAD+ + Dihydrofolate ⇌ NADH + H+ + Folate | system | 1.5.1.3 | PP_5132 | -
5,6,7,8-tetrahydrofolate:NAD+ oxidoreductase | 2 NAD+ + Tetrahydrofolate ⇌ 2 NADH + 2 H+ + Folate | system | 1.5.1.3 | PP_5132 | -
5,6,7,8-tetrahydrofolate:NADP+ oxidoreductase | 2 NADP+ + Tetrahydrofolate ⇌ 2 NADPH + 2 H+ + Folate | system | 1.5.1.3 | PP_5132 | -
dihydrofolate:NADP+ oxidoreductase | NADP+ + Dihydrofolate ⇌ NADPH + H+ + Folate | system | 1.5.1.3 | PP_5132 | -
rxn03005 | H2O + 5,10-Methenyltetrahydrofolate + 5'-Phosphoribosylglycinamide ⇌ Tetrahydrofolate + 5'-Phosphoribosyl-N-formylglycinamide | system | 2.1.2.2 | PP_1457 or PP_1664 | -
S-Aminomethyldihydrolipoylprotein:(6S)-tetrahydrofolate aminomethyltransferase (ammonia-forming) | H2O + 5,10-Methenyltetrahydrofolate → Folinic acid | system | 2.1.2.10 | PP_0986 or PP_5194 | -
5-methyltetrahydrofolate:NAD+ oxidoreductase | NAD+ + 5-Methyltetrahydrofolate ⇌ NADH + H+ + 5,10-Methylenetetrahydrofolate | system | 1.5.1.20 | PP_4977 | -